A KEGG organism pathway
Organism: Pseudomonas putida DLL-E4 (Prokaryotes > Bacteria > other Gammaproteobacteria > Pseudomonas)
The steps and any description are KEGG's general ones. This genome's genes are matched to them by orthology.

Reaction sequence 1
Step 1: Phosphoenolpyruvate + D-Erythrose 4-phosphate => 2-Dehydro-3-deoxy-D-arabino-heptonate 7-phosphate. Phosphoenolpyruvate + D-Erythrose 4-phosphate + H2O <=> 2-Dehydro-3-deoxy-D-arabino-heptonate 7-phosphate + Orthophosphate (R01826, EC 2.5.1.54). Catalysed by 3-deoxy-7-phosphoheptulonate synthase: DW66_1790, DW66_2155, DW66_2894.
Step 2: 2-Dehydro-3-deoxy-D-arabino-heptonate 7-phosphate => 3-Dehydroquinate. 2-Dehydro-3-deoxy-D-arabino-heptonate 7-phosphate <=> 3-Dehydroquinate + Orthophosphate (R03083, EC 4.2.3.4). Catalysed by 3-dehydroquinate synthase: DW66_5315.
Step 3: 3-Dehydroquinate <=> 3-Dehydroshikimate. 3-Dehydroquinate <=> 3-Dehydroshikimate + H2O (R03084, EC 4.2.1.10). Catalysed by 3-dehydroquinate dehydratase II: DW66_0575, DW66_2248.
Step 4: 3-Dehydroshikimate <=> Shikimate. Shikimate + NADP+ <=> 3-Dehydroshikimate + NADPH + H+ (R02413, EC 1.1.1.25). Catalysed by shikimate dehydrogenase: DW66_0049, DW66_2570, DW66_3665.
Step 5: Shikimate => Shikimate 3-phosphate. ATP + Shikimate <=> ADP + Shikimate 3-phosphate (R02412, EC 2.7.1.71). Catalysed by shikimate kinase: DW66_5316.
Step 6: Shikimate 3-phosphate <=> 5-O-(1-Carboxyvinyl)-3-phosphoshikimate. Phosphoenolpyruvate + Shikimate 3-phosphate <=> Orthophosphate + 5-O-(1-Carboxyvinyl)-3-phosphoshikimate (R03460, EC 2.5.1.19). Catalysed by cyclohexadieny/prephenate dehydrogenase / 3-phosphoshikimate 1-carboxyvinyltransferase: DW66_1700.
Step 7: 5-O-(1-Carboxyvinyl)-3-phosphoshikimate => Chorismate. 5-O-(1-Carboxyvinyl)-3-phosphoshikimate <=> Chorismate + Orthophosphate (R01714, EC 4.2.3.5). Catalysed by chorismate synthase: DW66_1757.

Reaction sequence 2
Step 1: Chorismate => Anthranilate. Chorismate + Ammonia <=> Anthranilate + Pyruvate + H2O (R00985, EC 4.1.3.27). Catalysed by anthranilate synthase component I: DW66_0426; anthranilate synthase component II: DW66_0428. Alternatively: Chorismate + L-Glutamine <=> Anthranilate + Pyruvate + L-Glutamate (R00986, EC 4.1.3.27). Catalysed by anthranilate synthase component I: DW66_0426; anthranilate synthase component II: DW66_0428.
Step 2: Anthranilate <=> N-(5-Phospho-D-ribosyl)anthranilate. N-(5-Phospho-D-ribosyl)anthranilate + Diphosphate <=> Anthranilate + 5-Phospho-alpha-D-ribose 1-diphosphate (R01073, EC 2.4.2.18). Catalysed by anthranilate phosphoribosyltransferase: DW66_0429.
Step 3: N-(5-Phospho-D-ribosyl)anthranilate <=> 1-(2-Carboxyphenylamino)-1-deoxy-D-ribulose 5-phosphate (R03509, EC 5.3.1.24). Catalysed by phosphoribosylanthranilate isomerase: DW66_1871.
Step 4: 1-(2-Carboxyphenylamino)-1-deoxy-D-ribulose 5-phosphate <=> Indoleglycerol phosphate. 1-(2-Carboxyphenylamino)-1-deoxy-D-ribulose 5-phosphate <=> Indoleglycerol phosphate + CO2 + H2O (R03508, EC 4.1.1.48). Catalysed by indole-3-glycerol phosphate synthase: DW66_0430.
Step 5: Indoleglycerol phosphate <=> L-Tryptophan. L-Serine + Indoleglycerol phosphate <=> L-Tryptophan + D-Glyceraldehyde 3-phosphate + H2O (R02722, EC 4.2.1.20). Catalysed by tryptophan synthase alpha chain: DW66_0056; tryptophan synthase beta chain: DW66_0057.

Reaction sequence 3
Step 1: Chorismate <=> Prephenate (R01715, EC 5.4.99.5). Catalysed by chorismate mutase / prephenate dehydratase: DW66_1699.
Step 2: Prephenate => Phenylpyruvate. Prephenate <=> Phenylpyruvate + H2O + CO2 (R01373, EC 4.2.1.51). Catalysed by chorismate mutase / prephenate dehydratase: DW66_1699.
Step 3: Phenylpyruvate <=> L-Phenylalanine. L-Phenylalanine + 2-Oxoglutarate <=> Phenylpyruvate + L-Glutamate (R00694, EC 2.6.1.57, 2.6.1.9). Catalysed by histidinol-phosphate aminotransferase: DW66_0959; aromatic-amino-acid transaminase: DW66_1848, DW66_3354.

Reaction sequence 4
Step 1: Chorismate <=> Prephenate. Reaction R01715 (DW66_1699), as in step 1 of reaction sequence 3.
Step 2: Prephenate => L-Arogenate. Oxaloacetate + L-Arogenate <=> L-Aspartate + Prephenate (R01731, EC 2.6.1.57). Catalysed by aromatic-amino-acid transaminase: DW66_1848, DW66_3354.
Step 3: L-Arogenate => L-Tyrosine. L-Arogenate + NAD+ <=> L-Tyrosine + CO2 + NADH + H+ (R00732, EC 1.3.1.43). Catalysed by cyclohexadieny/prephenate dehydrogenase / 3-phosphoshikimate 1-carboxyvinyltransferase: DW66_1700.

Reaction sequence 5
Step 1: Chorismate <=> Prephenate. Reaction R01715 (DW66_1699), as in step 1 of reaction sequence 3.
Step 2: Prephenate <=> 3-(4-Hydroxyphenyl)pyruvate. Prephenate + NAD+ <=> 3-(4-Hydroxyphenyl)pyruvate + CO2 + NADH + H+ (R01728, EC 1.3.1.12). Catalysed by cyclohexadieny/prephenate dehydrogenase / 3-phosphoshikimate 1-carboxyvinyltransferase: DW66_1700.
Step 3: 3-(4-Hydroxyphenyl)pyruvate <=> L-Tyrosine. L-Tyrosine + 2-Oxoglutarate <=> 3-(4-Hydroxyphenyl)pyruvate + L-Glutamate (R00734, EC 2.6.1.57, 2.6.1.9). Catalysed by histidinol-phosphate aminotransferase: DW66_0959; aromatic-amino-acid transaminase: DW66_1848, DW66_3354.

Further reactions
* L-Arogenate => L-Phenylalanine. L-Arogenate <=> L-Phenylalanine + H2O + CO2 (R00691, EC 4.2.1.51). Catalysed by chorismate mutase / prephenate dehydratase: DW66_1699.
* 3-Dehydroshikimate => 3,4-Dihydroxybenzoate. 3-Dehydroshikimate <=> 3,4-Dihydroxybenzoate + H2O (R01627, EC 4.2.1.118). Catalysed by 3-dehydroshikimate dehydratase: DW66_2359.
* Shikimate <=> 3-Dehydroshikimate. Shikimate + PQQ <=> 3-Dehydroshikimate + PQQH2 (R02415, EC 1.1.5.8). Catalysed by quinate dehydrogenase (quinone): DW66_3333.
* Shikimate <=> 3-Dehydroshikimate. Shikimate + NAD+ <=> 3-Dehydroshikimate + NADH + H+ (R06847, EC 1.1.1.24). Catalysed by quinate/shikimate dehydrogenase (NAD+): DW66_2247.
* Indoleglycerol phosphate <=> Indole. Indoleglycerol phosphate <=> Indole + D-Glyceraldehyde 3-phosphate (R02340, EC 4.2.1.20). Catalysed by tryptophan synthase alpha chain: DW66_0056; tryptophan synthase beta chain: DW66_0057.
* Indole => L-Tryptophan. L-Serine + Indole <=> L-Tryptophan + H2O (R00674, EC 4.2.1.20). Catalysed by tryptophan synthase alpha chain: DW66_0056; tryptophan synthase beta chain: DW66_0057.
* L-Phenylalanine => L-Tyrosine. Tetrahydrobiopterin + L-Phenylalanine + Oxygen <=> Dihydrobiopterin + L-Tyrosine + H2O (R01795, EC 1.14.16.1). Catalysed by phenylalanine-4-hydroxylase: DW66_4271.
* Quinate <=> 3-Dehydroquinate. Quinate + NAD+ <=> 3-Dehydroquinate + NADH + H+ (R01872, EC 1.1.1.24). Catalysed by quinate/shikimate dehydrogenase (NAD+): DW66_2247.
* Quinate <=> 3-Dehydroquinate. Quinate + PQQ <=> PQQH2 + 3-Dehydroquinate (R01873, EC 1.1.5.8). Catalysed by quinate dehydrogenase (quinone): DW66_3333.

This pathway is Phenylalanine, tyrosine and tryptophan biosynthesis - Pseudomonas putida DLL-E4.
KEGG pathway ppud00400
Class: Metabolism > Amino acid metabolism

Modules complete in this genome
* Shikimate pathway, phosphoenolpyruvate + erythrose-4P => chorismate (M00022)
* Tryptophan biosynthesis, chorismate => tryptophan (M00023)
* Phenylalanine biosynthesis, chorismate => phenylpyruvate => phenylalanine (M00024)
* Tyrosine biosynthesis, chorismate => arogenate => tyrosine (M00040)
